el1_transposed_filled_constrained (YahyaFarooqi/AntiGEM): Valine, leucine, and isoleucine metabolism
Organism: Bacillus subtilis subsp. subtilis str. 168
15 reactions and 14 genes.
The model file names no subsystems; reactions are grouped by the subsystem or pathway that their identifiers have in BiGG, VMH, KEGG or MetaCyc, so a group may be only a fragment of its pathway.

1. Acyl CoA dehydrogenase  isobutyryl CoA (ACOADH2), EC 1.3.99.2
   2 Isobutyryl-CoA + O2 -> 2 2-Methylprop-2-enoyl-CoA + 2 H2O  (cytosol)
   Genes: ydbM [BSU04520] or ldeJ [BSU18260] or fadE [BSU32820]

2. Dihydroxy-acid dehydratase (2,3-dihydroxy-3-methylbutanoate) (DHAD1), EC 4.2.1.9
   (R)-2,3-Dihydroxy-3-methylbutanoate -> 3-Methyl-2-oxobutanoate + H2O  (cytosol)
   Genes: ilvD [BSU21870]

3. 2-isopropylmalate synthase (IPPS), EC 2.3.3.13
   3-Methyl-2-oxobutanoate + Acetyl-CoA + H2O -> 3-Carboxy-3-hydroxy-4-methylpentanoate + CoA + H+  (cytosol)
   Genes: leuA [BSU28280]

4. 2-isopropylmalate hydratase (IPPMIb), EC 4.2.1.33
   2-Isopropylmaleate + H2O <-> 3-Carboxy-3-hydroxy-4-methylpentanoate  (cytosol)
   Genes: leuC [BSU28260] and leuD [BSU28250]

5. Valine transaminase (VALTA), EC 2.6.1.42, 2.6.1.6
   2-Oxoglutarate + L-Valine <-> 3-Methyl-2-oxobutanoate + L-Glutamate  (cytosol)
   Genes: ilvK [BSU38550] or ilvE [BSU02390]

6. Isoleucine transaminase (ILETA), EC 2.6.1.42
   2-Oxoglutarate + L-Isoleucine <-> (S)-3-Methyl-2-oxopentanoate + L-Glutamate  (cytosol)
   Genes: ilvE [BSU02390] or ilvK [BSU38550]

7. Leucine transaminase (LEUTA), EC 2.6.1.42, 2.6.1.6, 2.6.1.67
   2-Oxoglutarate + L-Leucine <-> 4-Methyl-2-oxopentanoate + L-Glutamate  (cytosol)
   Genes: ilvK [BSU38550] or ilvE [BSU02390]

8. 3-isopropylmalate dehydrogenase (IPMD), EC 1.1.1.85
   3-Carboxy-2-hydroxy-4-methylpentanoate + NAD+ -> 3-Carboxy-4-methyl-2-oxopentanoate + H+ + NADH  (cytosol)
   Genes: leuB [BSU28270]

9. 2-Oxo-4-methyl-3-carboxypentanoate decarboxylation (OMCDC), EC 1.1.1.85
   3-Carboxy-4-methyl-2-oxopentanoate + H+ -> 4-Methyl-2-oxopentanoate + CO2  (cytosol)

10. 3-isopropylmalate dehydratase (IPPMIa), EC 4.2.1.33
   3-Carboxy-2-hydroxy-4-methylpentanoate <-> 2-Isopropylmaleate + H2O  (cytosol)
   Genes: leuC [BSU28260] and leuD [BSU28250]

11. Ketol-acid reductoisomerase (2,3-dihydroxy-3-methylbutanoate) (KARA1), EC 1.1.1.86, 1.1.1.383
   (R)-2,3-Dihydroxy-3-methylbutanoate + NADP+ <-> (S)-2-Acetolactate + H+ + NADPH  (cytosol)
   Genes: ilvC [BSU28290]

12. Acetolactate synthase (ACLS), EC 2.2.1.6
   H+ + 2 Pyruvate -> (S)-2-Acetolactate + CO2  (cytosol)
   Genes: (ilvB [BSU28310] and ilvH [BSU28300]) or alsS [BSU36010]

13. 2-aceto-2-hydroxybutanoate synthase (ACHBS), EC 2.2.1.6
   2-Oxobutanoate + H+ + Pyruvate -> (S)-2-Aceto-2-hydroxybutanoate + CO2  (cytosol)
   Genes: alsS [BSU36010] or (ilvB [BSU28310] and ilvH [BSU28300])

14. Ketol-acid reductoisomerase (2-Acetolactate) (KARA2), EC 1.1.1.86
   (S)-2-Aceto-2-hydroxybutanoate + H+ + NADPH <-> (R)-2,3-Dihydroxy-3-methylpentanoate + NADP+  (cytosol)
   Genes: ilvC [BSU28290]

15. Dihydroxy-acid dehydratase (2,3-dihydroxy-3-methylpentanoate) (DHAD2), EC 4.2.1.9
   (R)-2,3-Dihydroxy-3-methylpentanoate -> (S)-3-Methyl-2-oxopentanoate + H2O  (cytosol)
   Genes: ilvD [BSU21870]